Polyprenyl Metabolism in Mycobacterium vanbaalenii PYR 1
Subsystem of EMBL GEMs Mycobacterium vanbaalenii PYR 1, a genome-scale metabolic model of Mycobacterium vanbaalenii PYR 1. It holds 4 reactions and 1 gene.
The model file names no subsystems; reactions are grouped by the subsystem or pathway that their identifiers have in BiGG, VMH, KEGG or MetaCyc, so a group may be only a fragment of its pathway.

- Farnesyl diphosphate + 7 Isopentenyl diphosphate → 7 Diphosphate + (E,E,E,E,E,E,E,Z,Z) Decaprenyl diphosphate in the cytosol. DCPDPS, no gene assigned.
- Isopentenyl diphosphate + (E,E,E,E,E,E,E,Z,Z) Decaprenyl diphosphate → Diphosphate + Undecaprenyl diphosphate in the cytosol. UDPDPS2, encoded by WP_036372353.1.
- Farnesyl diphosphate + 7 Isopentenyl diphosphate → 7 Diphosphate + All trans Decaprenyl diphosphate in the cytosol. Decaprenyl synthase (EC 2.5.1.91), no gene assigned.
- Isopentenyl diphosphate + All trans Decaprenyl diphosphate → Diphosphate + Undecaprenyl diphosphate in the cytosol. Undecaprenyl-diphosphate synthase, encoded by WP_036372353.1.